Pathway: Sulfur cycle - Delftia tsuruhatensis
KEGG pathway dts01320
Organism: Delftia tsuruhatensis (Prokaryotes > Bacteria > Betaproteobacteria > Delftia)
Derived from the reference map by orthology, which does not show that the pathway is active here.
Class: Pathway map

Assimilatory sulfate reduction, sulfate => H2S (module M00176, complete in this genome)
1) Sulfate => Adenylyl sulfate. ATP + Sulfate <=> Diphosphate + Adenylyl sulfate (R00529, EC 2.7.7.4). Catalysed by sulfate adenylyltransferase subunit 1: BI380_00440; sulfate adenylyltransferase subunit 2: BI380_00445.
2) Adenylyl sulfate => 3'-Phosphoadenylyl sulfate. ATP + Adenylyl sulfate <=> ADP + 3'-Phosphoadenylyl sulfate (R00509, EC 2.7.1.25). Catalysed by adenylylsulfate kinase: BI380_01905.
3) 3'-Phosphoadenylyl sulfate => Sulfite. Thioredoxin + 3'-Phosphoadenylyl sulfate <=> Thioredoxin disulfide + Sulfite + Adenosine 3',5'-bisphosphate (R02021, EC 1.8.4.8). Catalysed by phosphoadenosine phosphosulfate reductase: BI380_00450.
4) Sulfite => Hydrogen sulfide. Hydrogen sulfide + 3 NADP+ + 3 H2O <=> Sulfite + 3 NADPH + 3 H+ (R00858, EC 1.8.1.2). Catalysed by sulfite reductase (NADPH) flavoprotein alpha-component: BI380_24300, BI380_30000; sulfite reductase (NADPH) hemoprotein beta-component: BI380_00460.

Further reactions
* Thiosulfate => Tetrathionate. 2 Thiosulfate + 2 Ferricytochrome c <=> Tetrathionate + 2 Ferrocytochrome c (R00029, EC 1.8.2.2). Catalysed by thiosulfate dehydrogenase: BI380_06925, BI380_11775.
* Hydrogen sulfide => L-Cysteine. O-Acetyl-L-serine + Hydrogen sulfide <=> L-Cysteine + Acetate (R00897, EC 2.5.1.47). Catalysed by cysteine synthase: BI380_17225, BI380_29480.
* Links Tetrathionate and Thiosulfate. Tetrathionate + 2 e- <=> 2 Thiosulfate (R10150). Catalysed by tetrathionate reductase subunit A: BI380_06985; tetrathionate reductase subunit B: BI380_06975; tetrathionate reductase subunit C: BI380_06980.

Modules complete in this genome
* Cysteine biosynthesis, serine => cysteine (M00021)
* Assimilatory sulfate reduction, sulfate => H2S (M00176)
